sucrose degradation IV (sucrose phosphorylase) in an organism or community that the file does not name
Subsystem of filtered-Reactions.tbl (DriesClose/Validation-PaRMMoSaHN), a genome-scale metabolic model of an organism or community that the file does not name. It holds 7 reactions and 2 genes.

reaction | equation | compartment | EC | gene rule | PMID
ATP:D-fructose 6-phosphotransferase | ATP + D-Fructose → H+ + ADP + D-fructose-6-phosphate | cytosol | 2.7.1.4 | KDHFCO_05280 | -
D-glucose-6-phosphate aldose-ketose-isomerase | D-glucose-6-phosphate ⇌ D-fructose-6-phosphate | cytosol | 5.3.1.9 | KDHFCO_12730 | -
beta-D-Glucose 6-phosphate ketol-isomerase | beta-D-Glucose 6-phosphate ⇌ D-fructose-6-phosphate | cytosol | 5.3.1.9 | KDHFCO_12730 | -
alpha-D-Glucose 6-phosphate ketol-isomerase | D-glucose-6-phosphate ⇌ beta-D-Glucose 6-phosphate | cytosol | 5.3.1.9 | KDHFCO_12730 | -
ATP:D-fructose 6-phosphotransferase | ATP + D-Fructose → H+ + ADP + 6-O-phosphonato-beta-D-fructofuranose | cytosol | 2.7.1.4 | KDHFCO_05280 | -
alpha-D-Glucose 6-phosphate ketol-isomerase | 6-O-phosphonato-alpha-D-glucopyranose ⇌ 6-O-phosphonato-beta-D-fructofuranose | cytosol | 5.3.1.9 | KDHFCO_12730 | -
ATP:D-fructose 6-phosphotransferase | ATP + FRUCTOSE → H+ + ADP + 6-O-phosphonato-beta-D-fructofuranose | cytosol | 2.7.1.4 | KDHFCO_05280 | -

Genes: KDHFCO_05280, KDHFCO_12730